D-Glutamine and D-glutamate metabolism in Corynebacterium diphtheriae (strain CDCE 8392)
Subsystem of Path2Models BMID000000140906, a genome-scale metabolic model of Corynebacterium diphtheriae (strain CDCE 8392). It holds 6 reactions and 13 genes.
The model assigns no subsystems; reactions are grouped by the KEGG pathway of their KEGG reaction, so a group may be only a fragment of its pathway. Arrows are two-way because the pipeline did not curate directions.

- H(+) + ADP + phosphate + UDP-N-acetylmuramoyl-L-alanyl-D-glutamate(4-) <-> UDP-N-acetylmuramoyl-L-alaninate(3-) + ATP + D-glutamate in the intracellular. UDP-N-acetylmuramoyl-L-alanine:D-glutamate ligase(ADP-forming) (EC 6.3.2.9), encoded by CDCE8392_1507 or MetaCyc_GHJP_1543_MONOMER.
- L-glutamate <-> D-glutamate in the intracellular. glutamate racemase (EC 5.1.1.3), encoded by CDCE8392_1725 or MetaCyc_GHJP_1769_MONOMER.
- H(+) + UDP-N-acetylmuramoyl-L-alaninate(3-) + ADP + phosphate <-> ATP + L-alanine zwitterion + UDP-N-acetyl-alpha-D-muramate in the intracellular. UDP-N-acetylmuramate:L-alanine ligase (ADP-forming) (EC 6.3.2.8), encoded by CDCE8392_1504 or MetaCyc_GHJP_1540_MONOMER.
- H2O + L-glutamine zwitterion <-> NH4(+) + L-glutamate in the intracellular. L-Glutamine amidohydrolase (EC 1.4.1.13, 1.4.7.1, 3.5.1.2, 3.5.1.38, 4.3.3.6, 6.3.5.4, 6.3.5.5), encoded by CDCE8392_1550 or CDCE8392_1564 or MetaCyc_GHJP_1265_MONOMER or MetaCyc_GHJP_1266_MONOMER or MetaCyc_GHJP_1572_MONOMER.
- H2O + NADP(+) + L-glutamate <-> H(+) + NH4(+) + 2-oxoglutarate + NADPH in the intracellular. L-Glutamate:NADP+ oxidoreductase (deaminating) (EC 1.4.1.13, 1.4.1.2, 1.4.1.3, 1.4.1.4), encoded by CDCE8392_1455 or MetaCyc_GHJP_1491_MONOMER.
- H2O + NAD(+) + L-glutamate <-> H(+) + NADH(2-) + NH4(+) + 2-oxoglutarate in the intracellular. L-glutamate:NAD+ oxidoreductase (deaminating) (EC 1.4.1.2, 1.4.1.3, 1.4.1.4), encoded by CDCE8392_1455.